lane121s003964_megahit (franciscozorrilla/soil_auxo): Lipids
Organism: an organism or community that the file does not name
12 reactions and 17 genes.
The model file names no subsystems; reactions are grouped by the subsystem or pathway that their identifiers have in BiGG, VMH, KEGG or MetaCyc, so a group may be only a fragment of its pathway.

- Acetyl-CoA + Decanoyl CoA <=> 3-Oxododecanoyl-CoA + Coenzyme A in the cytosol. Acetyl CoA C acyltransferase  decanoyl CoA (EC 2.3.1.16), encoded by k141_77_flag_1_multi_352_9859_len_598219_426.
- Acetyl-CoA + Dodecanoyl CoA n C120CoA <=> 3-Oxotetradecanoyl-CoA + Coenzyme A in the cytosol. Acetyl CoA C acyltransferase  dodecanoyl CoA, encoded by k141_77_flag_1_multi_352_9859_len_598219_426.
- 2 2-Methylbutanoyl-CoA + O2 => 2 Trans-2-Methylbut-2-enoyl-CoA + 2 H2O in the cytosol. Acyl CoA dehydrogenase  2 methylbutnoyl CoA (EC 1.3.99.2), encoded by k141_73_flag_0_multi_308_3876_len_1381611_1033 or k141_73_flag_0_multi_308_3876_len_1381611_1120 or k141_77_flag_1_multi_352_9859_len_598219_427.
- Decanoyl CoA + Nicotinamide adenine dinucleotide <=> Trans-Dec-2-enoyl-CoA + H+ + Nicotinamide adenine dinucleotide - reduced in the cytosol. Acyl CoA dehydrogenase  decanoyl CoA (EC 1.3.99.3), encoded by k141_77_flag_1_multi_352_9859_len_598219_158 or k141_77_flag_1_multi_352_9859_len_598219_159.
- Dodecanoyl CoA n C120CoA + Nicotinamide adenine dinucleotide <=> H+ + Nicotinamide adenine dinucleotide - reduced + Trans Dodec 2 enoyl CoA in the cytosol. Acyl CoA dehydrogenase  dodecanoyl CoA, encoded by k141_77_flag_1_multi_352_9859_len_598219_158 or k141_77_flag_1_multi_352_9859_len_598219_159.
- (S)-3-Hydroxydodecanoyl-CoA <=> H2O + Trans Dodec 2 enoyl CoA in the cytosol. 3 hydroxyacyl CoA dehydratase  3 hydroxydodecanoyl CoA (EC 4.2.1.17, 4.2.1.74), encoded by k141_73_flag_0_multi_308_3876_len_1381611_1038 or k141_73_flag_0_multi_308_3876_len_1381611_376.
- Nicotinamide adenine dinucleotide + Palmitoyl-CoA (n-C16:0CoA) <=> H+ + Trans-Hexadec-2-enoyl-CoA + Nicotinamide adenine dinucleotide - reduced in the cytosol. Acyl-CoA dehydrogenase (hexadecanoyl-CoA), encoded by k141_77_flag_1_multi_352_9859_len_598219_158 or k141_77_flag_1_multi_352_9859_len_598219_159.
- 2-Methylprop-2-enoyl-CoA + H2O + H+ <=> S 3 Hydroxyisobutyryl CoA C25H38N7O18P3S in the cytosol. Enoyl CoA hydratase  bacterial (EC 4.2.1.17), encoded by k141_73_flag_0_multi_308_3876_len_1381611_1038 or k141_73_flag_0_multi_308_3876_len_1381611_376.
- Acetoacetyl-CoA + H+ + Nicotinamide adenine dinucleotide - reduced <=> S 3 Hydroxybutyryl CoA + Nicotinamide adenine dinucleotide in the cytosol. 3 hydroxyacyl CoA dehydrogenase  acetoacetyl CoA (EC 1.1.1.35), encoded by k141_77_flag_1_multi_352_9859_len_598219_157 or k141_77_flag_1_multi_352_9859_len_598219_425.
- S 3 Hydroxybutyryl CoA <=> Crotonoyl-CoA + H2O in the cytosol. 3 hydroxyacyl CoA dehydratase  3 hydroxybutanoyl CoA (EC 4.2.1.150, 4.2.1.17, 4.2.1.55), encoded by k141_73_flag_0_multi_308_3876_len_1381611_1038 or k141_73_flag_0_multi_308_3876_len_1381611_376.
- 3-Hydroxy-2-methylpropanoate + Nicotinamide adenine dinucleotide => H+ + S Methylmalonate semialdehyde + Nicotinamide adenine dinucleotide - reduced in the cytosol. 3 hydroxyacyl CoA dehydrogenase, encoded by k141_77_flag_1_multi_352_9859_len_598219_425.
- Acetyl-CoA + 17 H+ + 6 Malonyl CoA + 12 Nicotinamide adenine dinucleotide phosphate - reduced => 6 CO2 + 7 Coenzyme A + 5 H2O + 12 Nicotinamide adenine dinucleotide phosphate + Tetradecanoate (n-C14:0) in the cytosol. B-ketoacyl synthetase (n-C14:0) (EC 2.3.1.41), encoded by (k141_37_flag_0_multi_311_3333_len_968611_319 and k141_37_flag_0_multi_311_3333_len_968611_320 and k141_37_flag_0_multi_311_3333_len_968611_341 and k141_37_flag_0_multi_311_3333_len_968611_654 and k141_37_flag_0_multi_311_3333_len_968611_655) or (k141_37_flag_0_multi_311_3333_len_968611_320 and k141_37_flag_0_multi_311_3333_len_968611_654 and k141_37_flag_0_multi_311_3333_len_968611_655 and k141_59_flag_0_multi_321_9768_len_331806_305 and k141_77_flag_1_multi_352_9859_len_598219_218).